Carbapenem biosynthesis - Mannheimia haemolytica M42548
KEGG pathway mhx00332
Organism: Mannheimia haemolytica M42548 (Prokaryotes > Bacteria > other Gammaproteobacteria > Mannheimia)
Projected from a reference pathway through KEGG orthologs, so not all of it need apply to this organism.
Class: Metabolism > Biosynthesis of other secondary metabolites

## Reactions
L-Glutamate => L-Glutamyl 5-phosphate. ATP + L-Glutamate <=> ADP + L-Glutamyl 5-phosphate (R00239, EC 2.7.2.11). Catalysed by glutamate 5-kinase: proB1 (MHH_c15220).
L-Glutamyl 5-phosphate => L-Glutamate 5-semialdehyde. L-Glutamate 5-semialdehyde + Orthophosphate + NADP+ <=> L-Glutamyl 5-phosphate + NADPH + H+ (R03313, EC 1.2.1.41). Catalysed by glutamate-5-semialdehyde dehydrogenase: proA (MHH_c02350).
